Aromatic Compounds Degradation, Nicotinic acid pathway in Achromobacter
Subsystem of Fig3A_workspace (cristalzucsd/Achromobacter_xylosoxidans), a genome-scale metabolic model of Achromobacter. It holds 6 reactions and 7 genes.
The model file names no subsystems; reactions are grouped by the subsystem or pathway that their identifiers have in BiGG, VMH, KEGG or MetaCyc, so a group may be only a fragment of its pathway.

1. Nicotinic acid 6 Hydroxylase (R_NACHY)
   Nicotinate + 0.5 O2 → 6-Hydroxynicotinate  (cytosol)
   Genes: G_fig_222_273_peg_3532 and G_fig_222_273_peg_3537

2. 6 hydroxynicotinic acid monooxygenase (R_6HNACMO), EC 1.14.13.114
   6-Hydroxynicotinate + 2 H+ + NADH + O2 → CO2 + 2,5-Dihydroxypyridine + H2O + NAD+  (cytosol)
   Genes: G_fig_222_273_peg_3533

3. 2 5 dihydroxypyridine dioxygenase (R_PYRDOX), EC 1.13.11.9
   2,5-Dihydroxypyridine + O2 → H+ + N-Formyl maleamic acid  (cytosol)
   Genes: G_fig_222_273_peg_3535

4. N Formyl maleate deformylase (R_NFMLDF), EC 3.5.1.106
   H2O + N-Formyl maleamic acid → Formate + H+ + Maleamate  (cytosol)
   Genes: G_fig_222_273_peg_3534

5. Pyrazinamidase (R_PYRZAM), EC 3.5.1.107
   H2O + Maleamate → Maleate + Ammonium  (cytosol)
   Genes: G_fig_222_273_peg_3536

6. Maleate cis trans isomerase (R_MALEI), EC 5.2.1.1
   Maleate ⇌ Fumarate  (cytosol)
   Genes: G_fig_222_273_peg_416